BU (cumbof/muODE): 6-gingerol analog biosynthesis (engineered)
Organism: an organism or community that the file does not name
39 reactions and 4 genes.

- ATP + CoA + Butyrate → H+ + AMP + PPi + Butyryl-CoA in the cytosol. Butanoate:CoA ligase (AMP-forming) (EC 6.2.1.2, 6.2.1.3), encoded by CP102263_1_461 or CP102263_1_597 or CP102263_1_758.
- ATP + CoA + Palmitate → H+ + AMP + PPi + Palmitoyl-CoA in the cytosol. Palmitate:CoA ligase (AMP-forming) (EC 6.2.1.2, 6.2.1.3), encoded by CP102263_1_461 or CP102263_1_597 or CP102263_1_758.
- ATP + CoA + 4-Coumarate → H+ + AMP + PPi + 4-Coumaroyl-CoA in the cytosol. 4-Coumarate:CoA ligase (AMP-forming) (EC 6.2.1.12), encoded by CP102263_1_782.
- ATP + CoA + Caffeate → H+ + AMP + PPi + Caffeoyl-CoA in the cytosol. Caffeate:CoA ligase (AMP-forming) (EC 6.2.1.12), encoded by CP102263_1_782.
- ATP + CoA + Ferulate → H+ + AMP + PPi + Feruloyl-CoA in the cytosol. Ferulate:CoA ligase (AMP-forming) (EC 6.2.1.34), encoded by CP102263_1_758 or CP102263_1_782.
- ATP + CoA + Sinapate → H+ + AMP + PPi + Sinapoyl-CoA in the cytosol. Sinapate:CoA ligase (AMP-forming) (EC 6.2.1.12), encoded by CP102263_1_782.
- ATP + CoA + (E)-Cinnamate → H+ + AMP + PPi + Cinnamoyl-CoA in the cytosol. trans-Cinnamate:CoA ligase (AMP-forming) (EC 6.2.1.12), encoded by CP102263_1_782.
- ATP + CoA + 5-Hydroxyferulate → AMP + PPi + 5-Hydroxyferuloyl-CoA in the cytosol. 4-coumarate:CoA ligase (AMP-forming) (EC 6.2.1.12), encoded by CP102263_1_782.
- ATP + CoA + fa1 → AMP + PPi + fa1coa in the cytosol. FACOAL140(ISO) (EC 6.2.1.2, 6.2.1.3), encoded by CP102263_1_461 or CP102263_1_597 or CP102263_1_758.
- ATP + CoA + fa4 → AMP + PPi + fa4coa in the cytosol. FACOAL150(anteiso) (EC 6.2.1.2, 6.2.1.3), encoded by CP102263_1_461 or CP102263_1_597 or CP102263_1_758.
- ATP + CoA + fa3 → AMP + PPi + fa3coa in the cytosol. FACOAL150(ISO) (EC 6.2.1.2, 6.2.1.3), encoded by CP102263_1_461 or CP102263_1_597 or CP102263_1_758.
- ATP + CoA + fa6 → AMP + PPi + fa6coa in the cytosol. FACOAL160(ISO) (EC 6.2.1.2, 6.2.1.3), encoded by CP102263_1_461 or CP102263_1_597 or CP102263_1_758.
- ATP + CoA + fa12 → AMP + PPi + fa12coa in the cytosol. FACOAL170(anteiso) (EC 6.2.1.2, 6.2.1.3), encoded by CP102263_1_461 or CP102263_1_597 or CP102263_1_758.
- ATP + CoA + fa11 → AMP + PPi + fa11coa in the cytosol. FACOAL170(ISO) (EC 6.2.1.2, 6.2.1.3), encoded by CP102263_1_461 or CP102263_1_597 or CP102263_1_758.
- ATP + CoA + Myristic acid → H+ + AMP + PPi + Myristoyl-CoA in the cytosol. acyl-coenzyme A ligase (EC 6.2.1.2, 6.2.1.3), encoded by CP102263_1_461 or CP102263_1_597 or CP102263_1_758.
- ATP [cytosol] + CoA [cytosol] + H+ [extracellular space] + Decanoate [extracellular space] → 2 H+ [cytosol] + AMP [cytosol] + PPi [cytosol] + Decanoyl-CoA [cytosol]. fatty-acid-CoA ligase (decanoate transport via vectoral Co-A coupling) (EC 6.2.1.2, 6.2.1.3), encoded by CP102263_1_461 or CP102263_1_597 or CP102263_1_758.
- ATP [cytosol] + CoA [cytosol] + H+ [extracellular space] + ddca [extracellular space] → 2 H+ [cytosol] + AMP [cytosol] + PPi [cytosol] + Lauroyl-CoA [cytosol]. fatty-acid-CoA ligase (dodecanoate transport via vectoral Co-A coupling) (EC 6.2.1.2, 6.2.1.3), encoded by CP102263_1_461 or CP102263_1_597 or CP102263_1_758.
- ATP [cytosol] + CoA [cytosol] + H+ [extracellular space] + Myristic acid [extracellular space] → 2 H+ [cytosol] + AMP [cytosol] + PPi [cytosol] + Myristoyl-CoA [cytosol]. fatty-acid-CoA ligase (tetradecanoate transport via vectoral Co-A coupling) (EC 6.2.1.2, 6.2.1.3), encoded by CP102263_1_461 or CP102263_1_597 or CP102263_1_758.
- ATP [cytosol] + CoA [cytosol] + H+ [extracellular space] + tetradecenoate [extracellular space] → H+ [cytosol] + AMP [cytosol] + PPi [cytosol] + Tetradecenoyl-CoA [cytosol]. fatty-acid-CoA ligase (tetradecenoate transport via vectoral Co-A coupling) (EC 6.2.1.2, 6.2.1.3), encoded by CP102263_1_461 or CP102263_1_597 or CP102263_1_758.
- ATP [cytosol] + CoA [cytosol] + H+ [extracellular space] + Palmitate [extracellular space] → 2 H+ [cytosol] + AMP [cytosol] + PPi [cytosol] + Palmitoyl-CoA [cytosol]. fatty-acid-CoA ligase (hexadecanoate transport via vectoral Co-A coupling) (EC 6.2.1.2, 6.2.1.3), encoded by CP102263_1_461 or CP102263_1_597 or CP102263_1_758.
- ATP [cytosol] + CoA [cytosol] + H+ [extracellular space] + hexadecenoate [extracellular space] → H+ [cytosol] + AMP [cytosol] + PPi [cytosol] + Hexadecenoyl-CoA [cytosol]. fatty-acid-CoA ligase (hexadecenoate transport via vectoral Co-A coupling) (EC 6.2.1.2, 6.2.1.3), encoded by CP102263_1_461 or CP102263_1_597 or CP102263_1_758.
- ATP [cytosol] + CoA [cytosol] + H+ [extracellular space] + ocdca [extracellular space] → 2 H+ [cytosol] + AMP [cytosol] + PPi [cytosol] + strcoa [cytosol]. fatty-acid-CoA ligase (octadecanoate transport via vectoral Co-A coupling) (EC 6.2.1.2, 6.2.1.3), encoded by CP102263_1_461 or CP102263_1_597 or CP102263_1_758.
- ATP [cytosol] + CoA [cytosol] + H+ [extracellular space] + octadecenoate [extracellular space] → H+ [cytosol] + AMP [cytosol] + PPi [cytosol] + Octadecenoyl-CoA [cytosol]. fatty-acid-CoA ligase (octadecenoate transport via vectoral Co-A coupling) (EC 6.2.1.2, 6.2.1.3), encoded by CP102263_1_461 or CP102263_1_597 or CP102263_1_758.
- ATP [cytosol] + CoA [cytosol] + H+ [extracellular space] + Hexanoate [extracellular space] → 2 H+ [cytosol] + AMP [cytosol] + PPi [cytosol] + Hexanoyl-CoA [cytosol]. fatty-acid-CoA ligase (hexanoate transport via vectoral Co-A coupling) (EC 6.2.1.2, 6.2.1.3), encoded by CP102263_1_461 or CP102263_1_597 or CP102263_1_758.
- ATP [cytosol] + CoA [cytosol] + H+ [extracellular space] + octanoate [extracellular space] → 2 H+ [cytosol] + AMP [cytosol] + PPi [cytosol] + Octanoyl-CoA [cytosol]. fatty-acid-CoA ligase (octanoate transport via vectoral Co-A coupling) (EC 6.2.1.2, 6.2.1.3), encoded by CP102263_1_461 or CP102263_1_597 or CP102263_1_758.
- ATP + CoA + octanoate → H+ + AMP + PPi + Octanoyl-CoA in the cytosol. octanoyl-CoA ligase (EC 6.2.1.2, 6.2.1.3), encoded by CP102263_1_461 or CP102263_1_597 or CP102263_1_758.
- ATP + CoA + octadecynoate → AMP + PPi + Octadecynoyl-CoA in the cytosol. fatty-acid--CoA ligase (octadecynoate) (EC 6.2.1.2, 6.2.1.3), encoded by CP102263_1_461 or CP102263_1_597 or CP102263_1_758.
- ATP + CoA + ocdca → H+ + AMP + PPi + strcoa in the cytosol. acyl-coenzyme A ligase (EC 6.2.1.2, 6.2.1.3), encoded by CP102263_1_461 or CP102263_1_597 or CP102263_1_758.
- ATP + CoA + ddca → H+ + AMP + PPi + Lauroyl-CoA in the cytosol. acyl-coenzyme A ligase (EC 6.2.1.2, 6.2.1.3), encoded by CP102263_1_461 or CP102263_1_597 or CP102263_1_758.
- ATP + CoA + Decanoate → H+ + AMP + PPi + Decanoyl-CoA in the cytosol. fatty-acid--CoA ligase (decanoate), peroxisomal (EC 6.2.1.2, 6.2.1.3), encoded by CP102263_1_461 or CP102263_1_597 or CP102263_1_758.
- ATP + CoA + Fatty acid (Iso-C16:1) ⇌ H+ + AMP + PPi + Iso-C16:1 CoA in the cytosol. fatty-acid--CoA ligase (Iso-C16:1) (EC 6.2.1.2, 6.2.1.3), encoded by CP102263_1_461 or CP102263_1_597 or CP102263_1_758.
- ATP + CoA + Fatty acid (Anteiso-C17:1) ⇌ H+ + AMP + PPi + Anteiso-C17:1 CoA in the cytosol. fatty-acid--CoA ligase (anteiso-C17:1) (EC 6.2.1.2, 6.2.1.3), encoded by CP102263_1_461 or CP102263_1_597 or CP102263_1_758.
- ATP + CoA + Fatty acid (Iso-C17:1) ⇌ H+ + AMP + PPi + Iso-C17:1 CoA in the cytosol. fatty-acid--CoA ligase (Iso-C17:1) (EC 6.2.1.2, 6.2.1.3), encoded by CP102263_1_461 or CP102263_1_597 or CP102263_1_758.
- ATP + CoA + fa1 → AMP + PPi + Iso-C14:0 CoA in the cytosol. fatty-acid--CoA ligase (Iso-C14:0) (EC 6.2.1.2, 6.2.1.3), encoded by CP102263_1_461 or CP102263_1_597 or CP102263_1_758.
- ATP + CoA + fa4 → AMP + PPi + Anteiso-C15:0 CoA in the cytosol. fatty-acid--CoA ligase (anteiso-C15:0) (EC 6.2.1.2, 6.2.1.3), encoded by CP102263_1_461 or CP102263_1_597 or CP102263_1_758.
- ATP + CoA + fa3 → AMP + PPi + Iso-C15:0 CoA in the cytosol. fatty-acid--CoA ligase (Iso-C15:0) (EC 6.2.1.2, 6.2.1.3), encoded by CP102263_1_461 or CP102263_1_597 or CP102263_1_758.
- ATP + CoA + fa6 → AMP + PPi + Iso-C16:0 CoA in the cytosol. fatty-acid--CoA ligase (Iso-C16:0) (EC 6.2.1.2, 6.2.1.3), encoded by CP102263_1_461 or CP102263_1_597 or CP102263_1_758.
- ATP + CoA + fa11 → AMP + PPi + Iso-C17:0 CoA in the cytosol. fatty-acid--CoA ligase (Iso-C17:0) (EC 6.2.1.2, 6.2.1.3), encoded by CP102263_1_461 or CP102263_1_597 or CP102263_1_758.
- ATP + CoA + Oleate → H+ + AMP + PPi + cis-octadec-9-enoyl-coa in the cytosol. acyl coa transferase (c18:1(c9)) (EC 6.2.1.2, 6.2.1.3), encoded by CP102263_1_461 or CP102263_1_597 or CP102263_1_758.

Genes: CP102263_1_461, CP102263_1_597, CP102263_1_758, CP102263_1_782